Citrobacter_youngae_Metacyc (JunGeng/Microbiota-D3): L-isoleucine biosynthesis II
Organism: Citrobacter youngae
3 reactions and 7 genes.

1. 2,3-dihydroxy-3-methylvalerate hydro-lyase;(R)-2,3-dihydroxy-3-methylpentanoate dehydratase;dihydroxy-acid dehydratase (DIHYDROXYMETVALDEHYDRAT-RXN), EC 4.2.1.9
   (R)-2,3-dihydroxy-3-methylpentanoate -> (S)-3-methyl-2-oxopentanoate + H2O  (system)
   Genes: WP_003844609.1

2. branched-chain-amino-acid aminotransferase;isoleucine transaminase;L-isoleucine:2-oxoglutarate aminotransferase (BRANCHED-CHAINAMINOTRANSFERILEU-RXN), EC 2.6.1.42
   2-oxoglutarate + L-isoleucine <-> (S)-3-methyl-2-oxopentanoate + L-glutamate  (system)
   Genes: QRZ63_RS22760 [WP_003018014.1]

3. (S)-2-aceto-2-hydroxybutanoate synthase;acetohydroxybutanoate synthase;pyruvate:2-oxobutanoate acetaldehydetransferase (decarboxylating) (ACETOOHBUTSYN-RXN), EC 2.2.1.6
   2-oxobutanoate + H+ + pyruvate -> (S)-2-aceto-2-hydroxybutanoate + CO2  (system)
   Genes: ilvM [WP_003018017.1] or ilvN [WP_003023914.1] or ilvN [WP_003829566.1] or WP_071887318.1 or WP_124021889.1 or WP_124022125.1

Genes: WP_003844609.1, QRZ63_RS22760, ilvM, ilvN, WP_071887318.1, WP_124021889.1, WP_124022125.1